NAD Metabolism in an organism or community that the file does not name
Subsystem of NT5037 (franciscozorrilla/melanie_screen_GEMs), a genome-scale metabolic model of an organism or community that the file does not name. It holds 5 reactions and 5 genes.
The model file names no subsystems; reactions are grouped by the subsystem or pathway that their identifiers have in BiGG, VMH, KEGG or MetaCyc, so a group may be only a fragment of its pathway.

reaction | equation | compartment | EC | gene rule | PMID
NADS2: Nicotinate-mononucleotide adenylyltransferase | ATP + Deamino-NAD+ + L-Glutamine + H2O → AMP + L-Glutamate + H+ + NAD+ + Diphosphate | cytosol | 6.3.5.1 | NC_014376_1_2478 | -
NMNHYD: Nicotinamide ribonucleotide phosphohydrolase | H2O + NMN → Phosphate + N Ribosylnicotinamide C11H15N2O5 | cytosol | 3.1.3.5 | NC_014376_1_2856 or NC_014376_1_3547 | -
PNP: Purine nucleoside phosphorylase | Phosphate + N Ribosylnicotinamide C11H15N2O5 ⇌ H+ + Nicotinamide + Alpha-D-Ribose 1-phosphate | cytosol | 2.4.2.1 | NC_014376_1_3362 or NC_014376_1_490 | -
NICRNS: Nicotinate D-ribonucleotide synthase (ATP) | ATP + Nicotinate D-ribonucleoside → ADP + H+ + Nicotinate D-ribonucleotide | cytosol | 2.7.1.173 | NC_014376_1_2856 | -
NT5C: 5'-nucleotidase | H2O + Nicotinate D-ribonucleotide → Phosphate + Nicotinate D-ribonucleoside | cytosol | 3.1.3.5 | NC_014376_1_3547 | -

Genes: NC_014376_1_2478, NC_014376_1_2856, NC_014376_1_3547, NC_014376_1_3362, NC_014376_1_490